One subsystem of AGORA2 Clostridioides difficile 630, a genome-scale metabolic model of Clostridioides difficile 630, version 2.01: 3 reactions and 2 genes.

1. 2-Hydroxy-3-carboxy-6-oxo-7-methylocta-2,4-dienoate carboxy-lyase
   2-Hydroxy-3-carboxy-6-oxo-7-methylocta-2,4-dienoate + H+ ⇌ 2-Hydroxy-6-oxo-7-methylocta-2,4-dienoate + CO2  (cytosol)
   Genes: aspD

2. 2-Hydroxy-6-oxo-7-methylocta-2,4-dienoate acylhydrolase
   2-Hydroxy-6-oxo-7-methylocta-2,4-dienoate + H2O ⇌ H+ + Isobutyrate, 2-Methylpropanoate + 2-Oxopent-4-enoate  (cytosol)
   Genes: CDIF630_RS18745

3. 2-hydroxymuconic semi-aldehyde (m-xylene)
   Acetate + H+ + 2-Oxopent-4-enoate ⇌ 2-Hydroxy-6-oxo-hept-2,4-dienoate + H2O  (cytosol)
   Genes: CDIF630_RS18745

Genes: aspD, CDIF630_RS18745

Subsystem: Xylene degradation